Vancomycin resistance - Chryseobacterium sp. PCH239
KEGG pathway chrh01502
Organism: Chryseobacterium sp. PCH239 (Prokaryotes > Bacteria > Bacteroidota > Chryseobacterium)
Derived from the reference map by orthology, which does not show that the pathway is active here.
Class: Human Diseases > Drug resistance: antimicrobial

Vancomycin (VCM) is a glycopeptide antibiotic agent that inhibits the synthesis of peptidolgycan in the production of bacterial cell walls. It is active in most Gram-positive bacteria and acts by binding to the D-Ala-D-Ala C-terminus of pentapeptide, thus blocking the addition of subunits to the peptidoglycan backbone. The resistance to VCM was first described among enterococci in the late 1980s in Europe. Subsequently, vancomycin-resistant enteococci (VRE) have been observed in many countries. The genes encoding resistance are carried on plasmids that can tranfer themselves from cell to cell and on tranponsons that can jump from plamids to the chromosome. Up to now, at least six resistance operon types are characterized, namely VanA, VanB, VanC, VanD, VanE and VanG. The VanA and VanB operons are detected on plasmids or in the chromosome, whereas the rest are found in the chromosome. In addition, Streptomyces, which is non-pathogenic, non-glycopeptide-producing actinomycete, also shows high-level resistance to VCM. In Streptomyces, novel genes (vanK and vanJ) are characterized with no counterparts found in the resistance clusters of pathogenic bacteria. The expression of vancomycin resistance pathway is induced by the VanS-VanR two component system, and D-Ala-D-Lac or D-Ala-D-Ser dipsipeptides are formed in place of D-Ala-D-Ala dipeptide. Thus, VCM cannot bind to pentadepsipeptide[D-Lac] or pentadepsipeptide[D-Ser]. The D-Ala-D-Lac variation shows high levels of resistance to VCM, especially in VanA type, wheras the D-Ala-D-Ser variation shows low levels of resistance. The modified pepidoglycan can interact with cross-linking enzymes (PBPs), thus cell wall is successfully formed.

Genes:
KBP46_11345: D-alanine--D-alanine ligase [K01921; EC 6.3.2.4]
KBP46_15075: bifunctional UDP-N-acetylmuramoyl-tripeptide:D-alanyl-D-alanine ligase/alanine racemase [K01798; EC 5.1.1.1, 6.3.2.10]
murF (KBP46_21550): (GenBank) UDP-N-acetylmuramoyl-tripeptide--D-alanyl-D-alanine ligase [K01929; EC 6.3.2.10]
KBP46_15690: phospho-N-acetylmuramoyl-pentapeptide-transferase [K01000; EC 2.7.8.13]
murG (KBP46_15675): (GenBank) undecaprenyldiphospho-muramoylpentapeptide beta-N-acetylglucosaminyltransferase [K02563; EC 2.4.1.227]
